MegaModel for ASV00839;seqs=17688;samples=366 from 1 members (ModelSEED/MicrobiomeNotebooks), a genome-scale metabolic model of an organism or community that the file does not name: subsystems with one or two reactions
The model file names no subsystems; reactions are grouped by the subsystem or pathway that their identifiers have in BiGG, VMH, KEGG or MetaCyc, so a group may be only a fragment of its pathway.

Lysine metabolism
- LL-2,6-Diaminoheptanedioate + 2-Oxoglutarate ⇌ L-glutamate + Water + 2,3,4,5-Tetrahydrodipicolinate + proton in the cytosol. L,L-diaminopimelate aminotransferase (EC 2.6.1.83), encoded by C811_RS06665.
- L-2-Amino-6-oxopimelate → Water + proton + 2,3,4,5-Tetrahydrodipicolinate in the cytosol. L-2-Amino-6-oxopimelate conversion to 2,3,4,5-Tetrahydrodipicolinate (spontaneous), no gene assigned.

Aminobenzoate degradation
- 4-nitrophenyl phosphate(2-) + Water → 4-Hydroxynitrobenzene, p-Nitrophenol + proton + hydrogenphosphate in the cytosol. 4-Nitrophenyl phosphate phosphohydrolase (EC 3.1.3.1, 3.1.3.2, 3.1.3.41), encoded by C811_RS12765.
- Benzamide + Water → benzoate + Ammonium in the cytosol. Acylamide aminohydrolase (EC 3.5.1.4), encoded by C811_RS06065.

Purine catabolism
- 5-amino-1-(5-phospho-D-ribosyl)imidazole-4-carboxylate + proton → 5-amino-1-(5-phospho-D-ribosyl)imidazole + Carbon dioxide in the cytosol. 5aizc decarboxylase (EC 4.1.1.21), encoded by (unknown gene and C811_RS12590) or C811_RS12590.
- Diphosphate + Xanthosine 5-phosphate ⇌ 5-Phospho-alpha-D-ribose 1-diphosphate + Xanthine in the cytosol. Xanthine phosphoribosyltransferase, reversible (EC 2.4.2.22, 2.4.2.8), encoded by C811_RS09580.

Propanoate metabolism
- Acetoacetate + ATP + Coenzyme A → Acetoacetyl-CoA + AMP + Diphosphate in the cytosol. Acetoacetyl Coenzyme A:Acetate Coa-Transferase (EC 6.2.1.16), encoded by C811_RS06320 and unknown gene.

Pentose and glucuronate interconversions
- L-arabinitol + Nicotinamide adenine dinucleotide phosphate ⇌ L-arabinose + proton + Nicotinamide adenine dinucleotide phosphate - reduced in the cytosol. L-arabinitol:NADP oxidoreductase (EC 1.1.1.21), encoded by C811_RS09700.
- L-xylulose + ATP ⇌ L-Xylulose 1-phosphate + ADP + proton in the cytosol. Rhamnulokinase (EC 2.7.1.5), encoded by C811_RS10990.

Energy Production and Conversion
- proton + Pyruvate + Thiamine diphosphate → Carbon dioxide + Hydroxy ethyl Thiamin diphosphate in the cytosol. pyruvatethiamin diphosphate acetaldehydetransferase (EC 2.2.1.6), encoded by C811_RS07445 and C811_RS07450.

Aminosugars metabolism
- N,N-diacetylchitobiose + Water ⇌ 2 N-acetyl-D-glucosamine in the cytosol. Hexosaminidase (EC 3.2.1.52), encoded by C811_RS13995.
- UDP-N-acetyl-alpha-D-glucosamine(2-) ⇌ UDP-N-acetyl-D-galactosamine(2-) in the cytosol. UDP-N-Acetylglucosamine 4-Epimerase (EC 5.1.3.7), encoded by C811_RS05110 or C811_RS04995.

Thiamine metabolism
- 5-amino-1-(5-phospho-D-ribosyl)imidazole + Water → 4-Amino-5-hydroxymethyl-2-methylpyrimidine + glycolaldehyde + 0.5 O2 + hydrogenphosphate in the cytosol. 4-amino-5-hydroxymethyl-2-methylpyrimidine synthetase, encoded by C811_RS08510.
- ATP + Thiamin → AMP + proton + Thiamine diphosphate in the cytosol. Thiamin Pyrophosphokinase (Ec 2.7.6.2), encoded by C811_RS08515.

Drug metabolism
- O2 [extracellular space] + R788 (Fostamatinib) [extracellular space] → Carbon dioxide [extracellular space] + R406 [extracellular space] + proton [cytosol] + hydrogenphosphate [cytosol]. Glycerone Phosphate Phosphohydrolase (Fostamatinib), encoded by 1235794.3.1865.peg.

Purine metabolism
- Allantoin [extracellular space] + proton [extracellular space] ⇌ Allantoin [cytosol] + proton [cytosol]. Allatoin transport in via proton symport, encoded by C811_RS06070 or C811_RS06075.
- ATP + IDP(3-) ⇌ ADP + ITP(3-) in the cytosol. Nucleoside-Diphosphate Kinase (ATP:IDP) (EC 2.7.4.6), encoded by C811_RS05960.

Other Amino Acid Metabolism
- Acetamide + Water → Acetate + Ammonium in the cytosol. amidase (EC 3.5.1.4), encoded by C811_RS06065.

Ubiquinone and other terpenoid-quinone biosynthesis
- Menaquinone 7 + S-Adenosyl-L-homocysteine + proton → 2-Demethylmenaquinone 7 + S-Adenosyl-L-methionine in the cytosol. S-adenosylmethione:2-demthylmenaquinone methyltransferase (menaquinone 7), reversed (EC 2.1.1.163), no gene assigned.
- 2-Oxoglutarate + proton + Isochorismate → 2-Succinyl-5-enolpyruvyl-6-hydroxy-3-cyclohexene-1-carboxylate + Carbon dioxide in the cytosol. 2-succinyl-5-enolpyruvyl-6-hydroxy-3-cyclohexene-1-carboxylic-acid synthase (EC 2.2.1.9), encoded by C811_RS15935.

Respiration
- ADP [cytosol] + 4 proton [extracellular space] + hydrogenphosphate [cytosol] → ATP [cytosol] + Water [cytosol] + 3 proton [cytosol]. ATP synthase (four protons for one ATP) (EC 3.6.3.14), encoded by unknown gene and C811_RS05365 and C811_RS05360 and C811_RS05355 and unknown genes and C811_RS05370 and unknown genes.

Biotin metabolism
- Holocarboxylase (biotin covalent bound to Lys residue of apoC) + ATP + Bicarbonate → ADP + Carboxybiotin-carboxyl-carrier protein + proton + hydrogenphosphate in the cytosol. biotin-carboxyl-carrier-protein:carbon-dioxide ligase (ADP-forming), encoded by unknown gene and C811_RS04725 and C811_RS16055 and unknown gene.

Butanoate metabolism
- Butyrate + ATP ⇌ Butanoyl phosphate + ADP in the cytosol. Butyrate kinase, reversible (EC 2.7.2.7), encoded by C811_RS12670.

Nitrogen metabolism
- ATP + Carbon dioxide + Ammonium ⇌ ADP + Carbamoyl phosphate + 2 proton in the cytosol. Carbamate kinase (EC 2.7.2.2), encoded by C811_RS14890.
- Carbon dioxide + Water ⇌ proton + Bicarbonate in the cytosol. Carboxylic Acid Dissociation (EC 4.2.1.1), encoded by C811_RS15420.

Redox Metabolism
- 2 proton [cytosol] + Menaquinol 8 [cytosol] + 0.5 O2 [cytosol] → Menaquinone 8 [cytosol] + Water [cytosol] + 2 proton [extracellular space]. cytochrome oxidase bd (menaquinol-8: 2 protons) (EC 1.10.3.12), encoded by C811_RS07980 or C811_RS07975.

Nucleotide interconversion
- Cytidine + ITP(3-) → IDP(3-) + CMP + proton in the cytosol. ITPcytidine 5-phosphotransferase (EC 2.7.4.14), encoded by C811_RS05670.
- dAMP(2-) + ATP ⇌ ADP + dADP in the cytosol. ATP:AMP Phosphotransferase Ec:2.7.4.11, encoded by C811_RS08790.

Pyrimidine metabolism
- dCMP + Water + proton ⇌ dUMP + Ammonium in the cytosol. DCMP Deaminase (EC 3.5.4.12), encoded by C811_RS05330.
- cytosine + alpha-D-Ribose 1-phosphate → Cytidine + hydrogenphosphate in the cytosol. pyrimidine-nucleoside phosphorylase (cytosine) (EC 2.4.2.2), no gene assigned.

Coenzymes and prosthetic groups
- 2-Demethylmenaquinone 7 + Carbon dioxide + Nicotinamide adenine dinucleotide - reduced + Diphosphate → all-trans-Heptaprenyl diphosphate + 1,4-Dihydroxy-2-naphthoate + Nicotinamide adenine dinucleotide in the cytosol. 1,4-dihydroxy-2-naphthoate polyprenyltransferase (EC 2.5.1.74), no gene assigned.

Vitamins and Cofactor Biosynthesis
- O-Succinylbenzoyl-CoA + proton → 1,4-Dihydroxy-2-naphthoyl-CoA + Water in the cytosol. 1,4-dihydroxy-2-naphthoyl-CoA synthase, encoded by C811_RS12435.

Folate biosynthesis
- 2-Amino-4-hydroxy-6-hydroxymethyl-7,8-dihydropteridine + 4-Aminobenzoate → Dihydropteroate + Water in the cytosol. dihydropteroate synthase (EC 2.5.1.15), encoded by C811_RS09570.

Fatty acid activation
- Hexadecenoate (n-C16:1) + ATP + Coenzyme A ⇌ Hexadecenoyl-CoA (n-C16:1CoA) + AMP + Diphosphate in the cytosol. Fatty-Acid- Coenzyme A Ligase (Hexadecenoate), encoded by C811_RS06320.

Heme synthesis
- Fe2+ + Protoporphyrin → Protoheme + 2 proton in the cytosol. Ferrochelatase, Cytosol, encoded by C811_RS06600.

Methane metabolism
- Formate + Nicotinamide adenine dinucleotide → Carbon dioxide + Nicotinamide adenine dinucleotide - reduced in the cytosol. Formate Dehydrogenase (EC 1.2.1.2), encoded by C811_RS0104295 or C811_RS15455 or C811_RS12195 or C811_RS14305 or C811_RS14820 or C811_RS10835 or C811_RS12580 or C811_RS0103880 or C811_RS08420 or C811_RS10910 or C811_RS15300 or C811_RS13525 or C811_RS12000 or C811_RS14635.

N-Glycan biosynthesis
- Farnesyl diphosphate + Isopentenyl diphosphate → trans,trans,cis-Geranylgeranyl diphosphate + Diphosphate in the cytosol. Farnesyltranstransferase (Trans, Trans, Cis-Geranylgeranyl Diphosphate-Generating) (EC 2.5.1.-), encoded by C811_RS13750.

Teichoic acid biosynthesis
- CTP + Glycerol 3-phosphate + proton → CDPglycerol + Diphosphate in the cytosol. glycerol-3-phosphate cytidylyltransferase (EC 2.7.7.39), no gene assigned.
- all-trans-Hexaprenyl diphosphate + Isopentenyl diphosphate → all-trans-Heptaprenyl diphosphate + Diphosphate in the cytosol. trans-hexaprenyltranstransferase (EC 2.5.1.30), no gene assigned.

Purine synthesis
- ATP + Glycine + 5-Phospho-beta-D-ribosylamine → ADP + N1-(5-Phospho-D-ribosyl)glycinamide + proton + hydrogenphosphate in the cytosol. phosphoribosylglycinamide synthetase (EC 6.3.4.13), encoded by C811_RS13035.
- N1-(5-Phospho-D-ribosyl)glycinamide + 10-Formyltetrahydrofolate → N2-Formyl-N1-(5-phospho-D-ribosyl)glycinamide + proton + 5,6,7,8-Tetrahydrofolate in the cytosol. phosphoribosylglycinamide formyltransferase, irreversible (EC 2.1.2.2), encoded by C811_RS14250.

Glutathione metabolism
- L-cysteinylglycine + L-glutamate → Reduced glutathione + Water in the cytosol. Gamma-glutamyltransferase (EC 2.3.2.2), no gene assigned.

Peptidoglycan biosynthesis
- Undecaprenyl-diphospho-N-acetylmuramoyl-(N-acetylglucosamine)-L-ala-D-glu-meso-2,6-diaminopimeloyl-D-ala-D-ala + ATP + Ammonium → Undecaprenyl-diphospho-N-acetylmuramoyl-(N-acetylglucosamine)-L-alanyl-D-glutaminyl-meso-2,6-diaminopimeloyl-D-alanyl-D-alanine + ADP + proton + hydrogenphosphate in the cytosol. glutamine synthetase (uaagmda) (EC 6.3.1.2), encoded by C811_RS08045.

Putative Transporters
- 4-Aminobutanoate [cytosol] + L-glutamate [extracellular space] ⇌ 4-Aminobutanoate [extracellular space] + L-glutamate [cytosol]. 4-aminobutyrate/glutamate antiport, encoded by C811_RS09040.

Methylglyoxal Metabolism
- (R)-S-lactoylglutathionate(1-) + Water → D-lactate + Reduced glutathione + proton in the cytosol. Hydroxyacylglutathione Hydrolase (EC 3.1.2.6), encoded by C811_RS09080.

Alternate Carbon and Nitrogen source, Dipeptide Metabolism
- Glycylphenylalanine + Water ⇌ L-phenylalanine + Glycine in the cytosol. Hydrolysis of Glycylphenylalanine (EC 3.4.11.2), encoded by C811_RS08640 or C811_RS14710 or C811_RS04675.

Amino acids and related molecules
- 2-Oxoglutarate + L-Histidinol phosphate ⇌ 3-(Imidazol-4-yl)-2-oxopropyl phosphate + L-glutamate in the cytosol. Histidinol-phosphate aminotransferase (EC 2.6.1.9), encoded by unknown gene and C811_RS08150.

Phenylalanine metabolism
- L-Arogenate + Oxaloacetate ⇌ Prephenate + L-aspartate in the cytosol. L-arogenate:2-oxoglutarate aminotransferase (EC 2.6.1.57), encoded by C811_RS14945.

Anaplerotic Reactions
- L-malate + Nicotinamide adenine dinucleotide phosphate → Carbon dioxide + Nicotinamide adenine dinucleotide phosphate - reduced + Pyruvate in the cytosol. Malic Enzyme (NADP) (EC 1.1.1.40), encoded by C811_RS08285.
- Water + Diphosphate → proton + 2 hydrogenphosphate in the cytosol. Inorganic Diphosphatase (EC 3.6.1.1), encoded by C811_RS08985.

Nucleotides and nucleic acids
- dTTP + Nicotinamide adenine dinucleotide → dTDP + proton + Nicotinamide adenine dinucleotide phosphate in the cytosol. NAD kinase (dTTP) (EC 2.7.1.23), encoded by C811_RS08650.

Nicotinate and nicotinamide metabolism
- proton + Nicotinate + 5-Phospho-alpha-D-ribose 1-diphosphate → Nicotinate D-ribonucleotide + Diphosphate in the cytosol. NAPRTase (EC 2.4.2.11), encoded by C811_RS08270.

NAD Metabolism
- N-Ribosylnicotinamide + hydrogenphosphate ⇌ proton + Nicotinamide + alpha-D-Ribose 1-phosphate in the cytosol. Purine-Nucleoside Phosphorylase (EC 2.4.2.-, 2.4.2.1), encoded by C811_RS07470.
- alpha-D-Ribose 1-phosphate + proton + Nicotinate ⇌ Nicotinate D-ribonucleoside + hydrogenphosphate in the cytosol. nucleotide phosphatase (EC 2.4.2.1), encoded by C811_RS07470.

Nitrate Reduction Pathway
- 6 Ferricytochrome c + 2 Water + Ammonium ⇌ 6 Ferrocytochrome C + 8 proton + Nitrite in the cytosol. Cytochrome c nitrite reductase (EC 1.7.2.2), encoded by C811_RS04465 or C811_RS14200.

Valine, leucine and isoleucine degradation
- 4-methyl-2-oxopentanoate + Coenzyme A + Nicotinamide adenine dinucleotide ⇌ Carbon dioxide + Isovaleryl-CoA + Nicotinamide adenine dinucleotide - reduced in the cytosol. 2-oxoisovalerate dehydrogenase (acylating; 4-methyl-2-oxopentaoate) (EC 1.2.1.25), no gene assigned.
- 3-methyl-2-oxopentanoate + Coenzyme A + Nicotinamide adenine dinucleotide → 2-methylbutanoyl-CoA(4-) + Carbon dioxide + Nicotinamide adenine dinucleotide - reduced in the cytosol. 2-oxoisovalerate dehydrogenase (acylating; 3-methyl-2-oxopentanoate) (EC 1.2.1.25), no gene assigned.

Pyrimidine synthesis
- Orotate + 5-Phospho-alpha-D-ribose 1-diphosphate → Orotidine 5-phosphate + Diphosphate in the cytosol. Orotidine-5-phosphate pyrophosphate phosphoribosyltransferase (EC 2.4.2.10), encoded by C811_RS08225.

Central Metabolism
- ATP + hydrogenphosphate + Pyruvate → AMP + proton + Phosphoenolpyruvate + Diphosphate in the cytosol. Pyruvate,phosphate dikinase. (EC 2.7.9.1), encoded by C811_RS07850.

CoA Biosynthesis
- D-4-Phosphopantothenate + ATP + L-cysteine → N-((R)-4-Phosphopantothenoyl)-L-cysteine + AMP + proton + Diphosphate in the cytosol. Phosphopantothenate-Cysteine Ligase (EC 6.3.2.-, 6.3.2.5), encoded by C811_RS10685.

PEP-dependent transporter
- Phosphoenolpyruvate [cytosol] + D-glucitol [extracellular space] → D-Sorbitol 6-phosphate [cytosol] + Pyruvate [cytosol]. D sorbitol transport via PEPPyr PTS, encoded by unknown genes and C811_RS09095 and unknown genes.

Lipopolysaccharide biosynthesis
- dTDP-4-dehydro-6-deoxy-L-mannose(2-) + proton + Nicotinamide adenine dinucleotide phosphate - reduced ⇌ dTDP-L-rhamnose + Nicotinamide adenine dinucleotide phosphate in the cytosol. dTDP-4-dehydrorhamnose reductase, reversible (EC 1.1.1.133), encoded by C811_RS15210.

Cofactor and Prosthetic Group Metabolism
- Hydrogen peroxide + Reduced thioredoxin → 2 Water + Oxidized thioredoxin in the cytosol. hydrogen peroxide reductase (thioredoxin) (EC 1.11.1.7), encoded by C811_RS07495 or C811_RS12070.

Sulfur metabolism
- proton + Nicotinamide adenine dinucleotide phosphate - reduced + Oxidized thioredoxin ⇌ Nicotinamide adenine dinucleotide phosphate + Reduced thioredoxin in the cytosol. Thioredoxin reductase (EC 1.8.1.9), encoded by C811_RS07490.

Citrate cycle (TCA cycle)
- Isocitrate + Nicotinamide adenine dinucleotide phosphate ⇌ oxalatosuccinate(3-) + proton + Nicotinamide adenine dinucleotide phosphate - reduced in the cytosol. Isocitrate:NADP+ Oxidoreductase (Decarboxylating) Ec:1.1.1.42, encoded by C811_RS04415.
- oxalatosuccinate(3-) + proton → 2-Oxoglutarate + Carbon dioxide in the cytosol. Oxalosuccinate:NADP+ Oxidoreductase (Decarboxylating) Ec:1.1.1.42, encoded by C811_RS04415.